Pathway: Arginine and proline metabolism - Corynebacterium pseudotuberculosis CS_10
KEGG pathway cpsu00330
Organism: Corynebacterium pseudotuberculosis CS_10 (Prokaryotes > Bacteria > Actinomycetota > Corynebacterium)
Genes are placed on KEGG's reference pathway by orthology. The organism may not use every step.
Class: Metabolism > Amino acid metabolism

Proline biosynthesis, glutamate => proline (module M00015, complete in this genome)
1) L-Glutamate => L-Glutamyl 5-phosphate. ATP + L-Glutamate <=> ADP + L-Glutamyl 5-phosphate (R00239, EC 2.7.2.11). Catalysed by glutamate 5-kinase: CPTB_01579.
2) L-Glutamyl 5-phosphate => L-Glutamate 5-semialdehyde. L-Glutamate 5-semialdehyde + Orthophosphate + NADP+ <=> L-Glutamyl 5-phosphate + NADPH + H+ (R03313, EC 1.2.1.41). Catalysed by glutamate-5-semialdehyde dehydrogenase: CPTB_01583.
3) L-Glutamate 5-semialdehyde <=> (S)-1-Pyrroline-5-carboxylate. L-Glutamate 5-semialdehyde <=> (S)-1-Pyrroline-5-carboxylate + H2O (R03314). Non-enzymatic.
4) (S)-1-Pyrroline-5-carboxylate <=> L-Proline. L-Proline + NADP+ <=> (S)-1-Pyrroline-5-carboxylate + NADPH + H+ (R01251, EC 1.5.1.2). Catalysed by pyrroline-5-carboxylate reductase: CPTB_00737.

Further reactions
(S)-1-Pyrroline-5-carboxylate <=> L-Proline. L-Proline + NAD+ <=> (S)-1-Pyrroline-5-carboxylate + NADH + H+ (R01248, EC 1.5.1.2). Catalysed by pyrroline-5-carboxylate reductase: CPTB_00737.
L-1-Pyrroline-3-hydroxy-5-carboxylate => Hydroxyproline. Hydroxyproline + NAD+ <=> L-1-Pyrroline-3-hydroxy-5-carboxylate + NADH + H+ (R03291, EC 1.5.1.2). Catalysed by pyrroline-5-carboxylate reductase: CPTB_00737.
L-1-Pyrroline-3-hydroxy-5-carboxylate => Hydroxyproline. Hydroxyproline + NADP+ <=> L-1-Pyrroline-3-hydroxy-5-carboxylate + NADPH + H+ (R03293, EC 1.5.1.2). Catalysed by pyrroline-5-carboxylate reductase: CPTB_00737.
Peptide => L-Proline. Peptide + H2O <=> L-Proline + Peptide (R00135, EC 3.4.11.5). Catalysed by proline iminopeptidase: CPTB_00284.

Modules complete in this genome
Proline biosynthesis, glutamate => proline (M00015)
